# Cardiolipin Biosynthesis CL(22:6(4Z,7Z,10Z,13Z,16Z,19Z)/18:0/14:0/16:1(9Z)) (SMP0696048)

Organism: Rattus norvegicus
Category: Metabolite Pathway / Metabolic
Propagated by homology from SMP02392

## Description
Cardiolipin (CL) is an important component of the inner mitochondrial membrane where it constitutes about 20% of the total lipid composition. It is essential for the optimal function of numerous enzymes that are involved in mitochondrial energy metabolism (Wikipedia). Cardiolipin biosynthesis occurs mainly in the mitochondria, but there also exists an alternative synthesis route for CDP-diacylglycerol that takes place in the endoplasmic reticulum. This second route may supplement this pathway. All membrane-localized enzymes are coloured dark green in the image. First, dihydroxyacetone phosphate (or glycerone phosphate) from glycolysis is used by the cytosolic enzyme glycerol-3-phosphate dehydrogenase [NAD(+)] to synthesize sn-glycerol 3-phosphate. Second, the mitochondrial outer membrane enzyme glycerol-3-phosphate acyltransferase esterifies an acyl-group to the sn-1 position of sn-glycerol 3-phosphate to form 1-acyl-sn-glycerol 3-phosphate (lysophosphatidic acid or LPA). Third, the enzyme 1-acyl-sn-glycerol-3-phosphate acyltransferase converts LPA into phosphatidic acid (PA or 1,2-diacyl-sn-glycerol 3-phosphate) by esterifying an acyl-group to the sn-2 position of the glycerol backbone. PA is then transferred to the inner mitochondrial membrane to continue cardiolipin synthesis. Fourth, magnesium-dependent phosphatidate cytidylyltransferase catalyzes the conversion of PA into CDP-diacylglycerol. Fifth, CDP-diacylglycerol--glycerol-3-phosphate 3-phosphatidyltransferase synthesizes phosphatidylglycerophosphate (PGP). Sixth, phosphatidylglycerophosphatase and protein-tyrosine phosphatase dephosphorylates PGP to form phosphatidylglycerol (PG). Last, cardiolipin synthase catalyzes the synthesis of cardiolipin by transferring a phosphatidyl group from a second CDP-diacylglycerol to PG. It requires a divalent metal cation cofactor.

## References
PMID 15057822, PMID 22673903, PMID 15489334, PMID 15632090